Pathway: Biosynthesis of various plant secondary metabolites - Burkholderia mallei ATCC 23344
KEGG pathway bma00999
Organism: Burkholderia mallei ATCC 23344 (Prokaryotes > Bacteria > Betaproteobacteria > Burkholderia)
Projected from a reference pathway through KEGG orthologs, so not all of it need apply to this organism.
Class: Metabolism > Biosynthesis of other secondary metabolites

## Reactions
L-Methionine => S-Adenosyl-L-methionine. Orthophosphate + Diphosphate + S-Adenosyl-L-methionine <=> ATP + L-Methionine + H2O (R00177, EC 2.5.1.6). Catalysed by S-adenosylmethionine synthetase: metK (BMA3262).
3-Dehydroshikimate => 3,5-Dehydroshikimate. 3-Dehydroshikimate + NADP+ <=> 3,5-Dehydroshikimate + NADPH + H+ (R12885, EC 1.1.1.25). Catalysed by shikimate dehydrogenase: aroE (BMA2494).
